Lysine degradation in Chlorobaculum parvum (strain NCIB 8327)
Subsystem of Path2Models BMID000000141912, a genome-scale metabolic model of Chlorobaculum parvum (strain NCIB 8327). It holds 5 reactions and 3 genes.
The model assigns no subsystems; reactions are grouped by the KEGG pathway of their KEGG reaction, so a group may be only a fragment of its pathway. Arrows are two-way because the pipeline did not curate directions.

1. L-Lysine 2,3-aminomutase, EC 5.4.3.2
   L-lysinium(1+) <-> (3S)-3,6-diammoniohexanoate  (intracellular)
   Genes: Cpar_1400 or MetaCyc_GH95_1442_MONOMER
   KEGG R00461

2. (3S)-3,6-Diaminohexanoate 5,6-aminomutase, EC 5.4.3.3
   (3S)-3,6-diammoniohexanoate <-> (3S,5S)-3,5-diammoniohexanoate  (intracellular)
   KEGG R03275

3. L-erythro-3,5-diaminohexanoate:NAD+ oxidoreductase (deaminating), EC 1.4.1.11, 1.4.1.-
   H(+) + NADH(2-) + NH4(+) + (5S)-5-amino-3-oxohexanoic acid zwitterion <-> (3S,5S)-3,5-diammoniohexanoate + H2O + NAD(+)  (intracellular)
   KEGG R03349

4. 4-Trimethylammoniobutanal:NAD+ 1-oxidoreductase, EC 1.2.1.3, 1.2.1.47
   H2O + NAD(+) + 4-trimethylammoniobutanal <-> 2 H(+) + NADH(2-) + 4-(trimethylammonio)butanoate  (intracellular)
   Genes: Cpar_0328
   KEGG R03283

5. L-3-Aminobutyryl-CoA ammonia-lyase, EC 4.3.1.14
   NH4(+) + crotonoyl-CoA(4-) <-> L-3-aminobutanoyl-CoA(3-)  (intracellular)
   KEGG R03030